One subsystem of 674529.0 (lanl/friendlyNets), a genome-scale metabolic model of Bacteroides faecis: 12 reactions and 14 genes.
The model file names no subsystems; reactions are grouped by the subsystem or pathway that their identifiers have in BiGG, VMH, KEGG or MetaCyc, so a group may be only a fragment of its pathway.

1. ATP:D-ribose 5-phosphotransferase, EC 2.7.1.15
   ATP + D-Ribose => ADP + H+ + ribose-5-phosphate  (cytosol)
   Genes: WP_016268902.1 or WP_008761960.1 or K6V30_RS02975 [WP_010535624.1]

2. D-ribose-5-phosphate aldose-ketose-isomerase, EC 5.3.1.6
   ribose-5-phosphate <=> D-Ribulose5-phosphate  (cytosol)
   Genes: rpiB [WP_010537641.1] or WP_109116013.1

3. D-Ribulose-5-phosphate 3-epimerase, EC 5.1.3.1
   D-Ribulose5-phosphate <=> D-Xylulose5-phosphate  (cytosol)
   Genes: rpe [WP_010536564.1]

4. Sedoheptulose-7-phosphate:D-glyceraldehyde-3-phosphate glycolaldehyde transferase, EC 2.2.1.1
   Glyceraldehyde3-phosphate + Sedoheptulose7-phosphate <=> ribose-5-phosphate + D-Xylulose5-phosphate  (cytosol)
   Genes: K6V30_RS14700 [WP_055270251.1]

5. ATP:D-ribose-5-phosphate diphosphotransferase, EC 2.7.6.1
   ATP + ribose-5-phosphate <=> AMP + H+ + PRPP  (cytosol)
   Genes: K6V30_RS15770 [WP_008761422.1]

6. ATP:2-dehydro-3-deoxy-D-gluconate 6-phosphotransferase, EC 2.7.1.178, 2.7.1.45
   ATP + 2-keto-3-deoxygluconate => ADP + H+ + 2-Keto-3-deoxy-6-phosphogluconate  (cytosol)
   Genes: K6V30_RS19370 [WP_010538476.1]

7. 2-dehydro-3-deoxy-D-gluconate-6-phosphate D-glyceraldehyde-3-phosphate-lyase, EC 4.1.2.-, 4.1.2.14
   2-Keto-3-deoxy-6-phosphogluconate <=> Pyruvate + Glyceraldehyde3-phosphate  (cytosol)
   Genes: WP_070752733.1

8. sedoheptulose-7-phosphate:D-glyceraldehyde-3-phosphate glyceronetransferase, EC 2.2.1.2
   Sedoheptulose7-phosphate + Glyceraldehyde3-phosphate <=> D-fructose-6-phosphate + D-Erythrose4-phosphate  (cytosol)
   Genes: fsa [WP_010538888.1]

9. 2-deoxy-D-ribose-5-phosphate acetaldehyde-lyase (D-glyceraldehyde-3-phosphate-forming), EC 4.1.2.4
   deoxyribose-5-phosphate <=> Acetaldehyde + Glyceraldehyde3-phosphate  (cytosol)
   Genes: deoC [WP_010537014.1] or deoC [WP_022301783.1]

10. 6-Phospho-D-glucono-1,5-lactone lactonohydrolase, EC 3.1.1.31
   6-phospho-D-glucono-1-5-lactone + H2O => H+ + 6-Phospho-D-gluconate  (cytosol)
   Genes: pgl [WP_022301948.1]

11. 6-Phospho-D-gluconate:NADP+ 2-oxidoreductase (decarboxylating), EC 1.1.1.351, 1.1.1.44
   NADP + 6-Phospho-D-gluconate => NADPH + CO2 + D-Ribulose5-phosphate  (cytosol)
   Genes: WP_109114848.1

12. Deoxyribokinase, EC 2.7.1.15
   ADP + H+ + deoxyribose-5-phosphate <=> Thyminose + ATP  (cytosol)
   Genes: WP_016268902.1 or WP_008761960.1 or K6V30_RS02975 [WP_010535624.1]

Subsystem: Pentose phosphate pathway